Pathway: Mismatch repair - Erythrobacter litoralis HTCC2594
KEGG pathway eli03430
Organism: Erythrobacter litoralis HTCC2594 (Prokaryotes > Bacteria > Alphaproteobacteria > Erythrobacter)
The steps and any description are KEGG's general ones. This genome's genes are matched to them by orthology.
Class: Genetic Information Processing > Replication and repair

Genes
- ELI_14200: DNA mismatch repair ATPase [K03555]
- ELI_05795: DNA mismatch repair enzyme [K03572]
- ELI_07645: DNA and RNA helicase [K03657; EC 5.6.2.4]
- ELI_12710: exodeoxyribonuclease VII large subunit [K03601; EC 3.1.11.6]
- ELI_05570: exodeoxyribonuclease VII small subunit [K03602; EC 3.1.11.6]
- ELI_05430: single-stranded DNA-specific exonuclease [K07462; EC 3.1.-.-]
- ELI_00195: single-strand binding protein [K03111]
- ELI_00695: single-strand binding protein [K03111]
- ELI_04195: single-strand binding protein [K03111]
- ELI_04075: single-strand binding protein [K03111]
- ELI_14670: single-strand binding protein [K03111]
- ELI_06980: DNA polymerase III alpha subunit [K02337; EC 2.7.7.7]
- ELI_07330: DNA polymerase III beta subunit [K02338; EC 2.7.7.7]
- ELI_03680: DNA polymerase III tau subunit [K02343; EC 2.7.7.7]
- ELI_12260: DNA polymerase III delta subunit [K02340; EC 2.7.7.7]
- ELI_06220: DNA polymerase III delta prime subunit [K02341; EC 2.7.7.7]
- ELI_12980: DNA polymerase III epsilon subunit [K02342; EC 2.7.7.7]
- ELI_08870: DNA polymerase III chi subunit [K02339; EC 2.7.7.7]
- ELI_07215: DNA ligase [K01972; EC 6.5.1.2]
- ELI_08230: DNA-methyltransferase [K06223; EC 2.1.1.72]
